A KEGG organism pathway
Organism: Rhodococcus sp. B7740 (Prokaryotes > Bacteria > Actinomycetota > Rhodococcus)
The steps and any description are KEGG's general ones. This genome's genes are matched to them by orthology.

Reaction sequence 1:
(1) L-Aspartate => Iminoaspartate. L-Aspartate + Oxygen <=> Iminoaspartate + Hydrogen peroxide (R00481, EC 1.4.3.16). Catalysed by L-aspartate oxidase: NY08_749.
(2) Iminoaspartate => Quinolinate. Quinolinate + 2 H2O + Orthophosphate <=> Iminoaspartate + Glycerone phosphate (R04292, EC 2.5.1.72). Catalysed by quinolinate synthase: NY08_748.
(3) Quinolinate => Nicotinate D-ribonucleotide. Nicotinate D-ribonucleotide + Diphosphate + CO2 <=> Quinolinate + 5-Phospho-alpha-D-ribose 1-diphosphate (R03348, EC 2.4.2.19). Catalysed by nicotinate-nucleotide pyrophosphorylase (carboxylating): NY08_750.
(4) Nicotinate D-ribonucleotide <=> Deamino-NAD+. ATP + Nicotinate D-ribonucleotide <=> Diphosphate + Deamino-NAD+ (R03005, EC 2.7.7.18). Catalysed by nicotinate-nucleotide adenylyltransferase: NY08_437.
(5) Deamino-NAD+ => NAD+. ATP + Deamino-NAD+ + Ammonia <=> AMP + Diphosphate + NAD+ (R00189, EC 6.3.1.5). Catalysed by NAD+ synthase: NY08_1564. Alternatively: ATP + Deamino-NAD+ + L-Glutamine + H2O <=> AMP + Diphosphate + NAD+ + L-Glutamate (R00257, EC 6.3.5.1). Catalysed by NAD+ synthase (glutamine-hydrolysing): NY08_622.

Further reactions:
Maleic acid <=> Fumarate (R01087, EC 5.2.1.1). Catalysed by maleate isomerase: NY08_2121.
Succinate semialdehyde => Succinate. Succinate semialdehyde + NAD+ + H2O <=> Succinate + NADH + H+ (R00713, EC 1.2.1.16). Catalysed by succinate-semialdehyde dehydrogenase / glutarate-semialdehyde dehydrogenase: NY08_3836, NY08_2429, NY08_5211, NY08_426, NY08_1998.
Succinate semialdehyde => Succinate. Succinate semialdehyde + NADP+ + H2O <=> Succinate + NADPH + H+ (R00714, EC 1.2.1.16, 1.2.1.79). Catalysed by succinate-semialdehyde dehydrogenase / glutarate-semialdehyde dehydrogenase: NY08_3836, NY08_2429, NY08_5211, NY08_426, NY08_1998.
Nicotinate D-ribonucleotide <=> Nicotinate. Nicotinate D-ribonucleotide + Diphosphate + ADP + Orthophosphate <=> Nicotinate + 5-Phospho-alpha-D-ribose 1-diphosphate + ATP + H2O + H+ (R01724, EC 6.3.4.21). Catalysed by nicotinate phosphoribosyltransferase: NY08_286.
Nicotinate D-ribonucleotide => Nicotinate D-ribonucleoside. Nicotinate D-ribonucleotide + H2O <=> Nicotinate D-ribonucleoside + Orthophosphate (R03346, EC 3.1.3.5). Catalysed by 5'-nucleotidase: NY08_4521; 5'/3'-nucleotidase: NY08_4335.
Nicotinate D-ribonucleoside <=> Nicotinate. Nicotinate D-ribonucleoside + Orthophosphate <=> Nicotinate + alpha-D-Ribose 1-phosphate + H+ (R02295, EC 2.4.2.1). Catalysed by purine-nucleoside phosphorylase: NY08_1755.
Deamino-NAD+ => Nicotinate D-ribonucleotide. Deamino-NAD+ + H2O <=> AMP + Nicotinate D-ribonucleotide (R03004, EC 3.6.1.22, 3.6.1.9). Catalysed by NAD+ diphosphatase: NY08_1615; nucleoside triphosphate diphosphatase: NY08_2315.
Nicotinamide => Nicotinate. Nicotinamide + H2O <=> Nicotinate + Ammonia (R01268, EC 3.5.1.19). Catalysed by nicotinamidase/pyrazinamidase: NY08_4620.
NAD+ => Nicotinamide D-ribonucleotide. NAD+ + H2O <=> AMP + Nicotinamide D-ribonucleotide (R00103, EC 3.6.1.22, 3.6.1.9). Catalysed by NAD+ diphosphatase: NY08_1615; nucleoside triphosphate diphosphatase: NY08_2315.
Nicotinamide D-ribonucleotide <=> NAD+. ATP + Nicotinamide D-ribonucleotide <=> Diphosphate + NAD+ (R00137, EC 2.7.7.18). Catalysed by nicotinate-nucleotide adenylyltransferase: NY08_437.
NAD+ => NADP+. ATP + NAD+ <=> ADP + NADP+ (R00104, EC 2.7.1.23). Catalysed by NAD+ kinase: NY08_846.
NAD+ <=> NADP+. NADPH + NAD+ <=> NADP+ + NADH (R00112, EC 1.6.1.1). Catalysed by NAD(P) transhydrogenase: NY08_1258.
NAD+ => Nicotinamide. NAD+ + Histone N6-acetyl-L-lysine + H2O <=> Nicotinamide + Histone-L-lysine + O-Acetyl-ADP-ribose + H+ (R10633, EC 2.3.1.286). Catalysed by NAD-dependent protein deacetylase/lipoamidase: NY08_738.
NAD+ => Nicotinamide. NAD+ + Protein N6-acetyl-L-lysine + H2O <=> Nicotinamide + Protein lysine + O-Acetyl-ADP-ribose + H+ (R10634, EC 2.3.1.286). Catalysed by NAD-dependent protein deacetylase/lipoamidase: NY08_738.
NAD+ <=> NADP+. NADPH + NAD+ + H+ <=> NADP+ + NADH + H+ (R13176, EC 7.1.1.1). Catalysed by proton-translocating NAD(P)+ transhydrogenase subunit alpha: NY08_209, NY08_210; proton-translocating NAD(P)+ transhydrogenase subunit beta: NY08_211.
Nicotinamide D-ribonucleotide => Nicotinamide-beta-riboside. Nicotinamide D-ribonucleotide + H2O <=> Nicotinamide-beta-riboside + Orthophosphate (R02323, EC 3.1.3.5). Catalysed by 5'-nucleotidase: NY08_4521; 5'/3'-nucleotidase: NY08_4335.
Nicotinamide-beta-riboside <=> Nicotinamide. Nicotinamide-beta-riboside + Orthophosphate <=> Nicotinamide + alpha-D-Ribose 1-phosphate (R02294, EC 2.4.2.1). Catalysed by purine-nucleoside phosphorylase: NY08_1755.

Name of this pathway: Nicotinate and nicotinamide metabolism - Rhodococcus sp. B7740
KEGG pathway rhb00760
Class: Metabolism > Metabolism of cofactors and vitamins

Modules complete in this genome:
NAD biosynthesis, aspartate => quinolinate => NAD (M00115)
